One subsystem of AGORA2 Streptococcus agalactiae GB00561, a genome-scale metabolic model of Streptococcus agalactiae GB00561, version 2.01: 4 reactions and 9 genes.

1. Adenine Phosphoribosyltransferase, EC 2.4.2.7, 2.4.2.8
   Adenine + 5-Phospho-alpha-D-ribose 1-diphosphate -> AMP + Diphosphate  (cytosol)
   Genes: SAG0330_RS118305 or QOR44_RS06015 [WP_000365343.1]

2. Guanine Phosphoribosyltransferase, EC 2.4.2.22, 2.4.2.7, 2.4.2.8
   Guanine + 5-Phospho-alpha-D-ribose 1-diphosphate -> GMP + Diphosphate  (cytosol)
   Genes: SAG0330_RS119920 or hpt [WP_000892188.1]

3. Hypoxanthine Phosphoribosyltransferase (Hypoxanthine), EC 2.4.2.8
   Hypoxanthine + 5-Phospho-alpha-D-ribose 1-diphosphate -> IMP + Diphosphate  (cytosol)
   Genes: SAG0330_RS119920 or hpt [WP_000892188.1]

4. uracil phosphoribosyltransferase, EC 2.4.2.9
   5-Phospho-alpha-D-ribose 1-diphosphate + uracil -> Diphosphate + UMP  (cytosol)
   Genes: SAG0330_RS112460 and (QOR44_RS02145 [WP_000156042.1] or SAG0330_RS121440 or WP_000103844.1 or SAG0330_RS112460 or upp [WP_000514490.1])

Subsystem: Nucleotide salvage pathway